AGORA2 Aeromonas media WS: Methionine and cysteine metabolism
Organism: Aeromonas media WS
24 reactions and 26 genes.

1. O-acetylhomoserine (thiol)-lyase, EC 2.5.1.49
   O-Acetyl-L-homoserine + Hydrogen sulfide -> Acetate + H+ + L-homocysteine  (cytosol)
   Genes: 1208104.3.2416.peg
   MetaNetX MNXR30666

2. O-Acetyl-L-homoserine acetate-lyase, EC 2.5.1.49
   O-Acetyl-L-homoserine + Reduced thioredoxin + thiosulfate(2-) <-> Acetate + H+ + L-homocysteine + Sulfite + Oxidized thioredoxin  (cytosol)
   Genes: g.239700.CDS.1420
   MetaNetX MNXR93985

3. cysteine synthase (Thiosulfate), EC 2.5.1.47
   O-Acetyl-L-serine + Reduced thioredoxin + thiosulfate(2-) <-> Acetate + L-cysteine + H+ + Sulfite + Oxidized thioredoxin  (cytosol)
   Genes: g.239700.CDS.1982 or g.239700.CDS.1806
   MetaNetX MNXR82091

4. O-Acetyl-L-homoserine succinate-lyase (adding cysteine), EC 2.5.1.48
   O-Acetyl-L-homoserine + L-cysteine -> Acetate + L-cystathionine + H+  (cytosol)
   Genes: 1208104.3.1536.peg
   MetaNetX MNXR79604

5. O-succinylhomoserine lyase reversible, EC 4.2.99.9
   L-cysteine + O-Succinyl-L-homoserine <-> L-cystathionine + H+ + Succinate  (cytosol)
   Genes: g.239700.CDS.870
   MetaNetX MNXR15065

6. L-methionine-S-oxide reductase, reversible, EC 1.8.4.13, 1.8.4.14
   L-Methionine Sulfoxide + Reduced thioredoxin <-> H2O + L-methionine + Oxidized thioredoxin  (cytosol)
   Genes: g.239700.CDS.2502
   MetaNetX MNXR83306

7. Methionine Adenosyltransferase, EC 2.5.1.6
   ATP + H2O + L-methionine -> S-Adenosyl-L-methionine + phosphate + Diphosphate  (cytosol)
   Genes: g.239700.CDS.1692
   Rhea 21083; KEGG R00177; MetaNetX MNXR101407

8. Methyltransferase, EC 2.1.1.-
   5 Methyltetrahydropteroyltri L glutamate + S-Adenosyl-L-homocysteine + H+ <-> S-Adenosyl-L-methionine + Tetrahydropteroyltri L glutamate  (cytosol)
   Genes: g.239700.CDS.739
   MetaNetX MNXR29256

9. homocysteine S-methyltransferase, EC 2.1.1.10
   S-Adenosyl-L-methionine + L-homocysteine -> S-Adenosyl-L-homocysteine + H+ + L-methionine  (cytosol)
   Genes: 1208104.3.2201.peg
   MetaNetX MNXR2929

10. Adenosylhomocysteinase, EC 3.3.1.1
   S-Adenosyl-L-homocysteine + H2O <-> Adenosine + L-homocysteine  (cytosol)
   Genes: g.239700.CDS.1016 or (g.239700.CDS.4181 or g.239700.CDS.1366)
   MetaNetX MNXR578

11. Cystathionine Beta-Synthase, EC 4.2.1.22
   L-homocysteine + L-serine -> L-cystathionine + H2O  (cytosol)
   Genes: 1208104.3.878_5.peg or 1208104.3.952_5.peg
   Rhea 10115; KEGG R01290; MetaNetX MNXR97019

12. Homocysteine Methyltransferase, EC 2.1.1.10
   L-homocysteine + S-Methyl-L-methionine -> H+ + 2 L-methionine  (cytosol)
   Genes: g.239700.CDS.2409
   MetaNetX MNXR2930

13. Methionine Synthase, EC 2.1.1.13
   5-Methyltetrahydrofolate + L-homocysteine -> H+ + L-methionine + 5,6,7,8-Tetrahydrofolate  (cytosol)
   Genes: 1208104.3.1356.peg
   Rhea 11175; KEGG R00946; MetaNetX MNXR101481

14. 5 methyltetrahydropteroyltriglutamate homocysteine S methyltransferase, EC 2.1.1.14
   5 Methyltetrahydropteroyltri L glutamate + L-homocysteine -> L-methionine + Tetrahydropteroyltri L glutamate  (cytosol)
   Genes: 1208104.3.1853_18.peg
   MetaNetX MNXR7613

15. S-adenosylhomocysteine nucleosidase reversible, EC 3.2.2.9
   S-Adenosyl-L-homocysteine + H2O <-> Adenine + S-Ribosyl-L-homocysteine  (cytosol)
   Genes: g.239700.CDS.1126 and g.239700.CDS.1126
   MetaNetX MNXR579

16. S-ribosylhomocysteine cleavage enzyme, EC 4.4.1.21
   S-Ribosyl-L-homocysteine -> 4,5-dihydroxy-2,3-pentanedione + L-homocysteine  (cytosol)
   Genes: g.239700.CDS.1808
   MetaNetX MNXR4623

17. homoserine O-succinyltransferase, EC 2.3.1.46
   L-homoserine + Succinyl-CoA -> CoA + O-Succinyl-L-homoserine  (cytosol)
   Genes: 1208104.3.1769.peg
   MetaNetX MNXR3051

18. O-succinylhomoserine lyase (H2S), irreversible, EC 4.2.99.9
   Hydrogen sulfide + O-Succinyl-L-homoserine -> H+ + L-homocysteine + Succinate  (cytosol)
   Genes: g.239700.CDS.1420
   MetaNetX MNXR32404

19. O-succinylhomoserine lyase (elimination)
   H2O + O-Succinyl-L-homoserine -> 2-Oxobutanoate + H+ + Ammonium + Succinate  (cytosol)
   Genes: g.239700.CDS.870

20. 3-Mercaptopyruvate Sulfurtransferase, EC 2.8.1.2
   hydrogen cyanide + 3-mercaptopyruvate -> H+ + Pyruvate + thiocyanate  (cytosol)
   Genes: g.239700.CDS.1648
   KEGG R03106; MetaNetX MNXR101422

21. RE3009C
   Phosphoadenosine phosphosulfate + Reduced thioredoxin -> 2 H+ + adenosine 3,5-bismonophosphate(4-) + Sulfite + Oxidized thioredoxin  (cytosol)
   Genes: g.239700.CDS.343 and unknown gene
   MetaNetX MNXR83571

22. Serine acetyltransferase (EC 2.3.1.30)
   Acetyl-CoA + L-serine -> O-Acetyl-L-serine + CoA  (cytosol)
   Genes: 1208104.3.3109_1.peg
   MetaNetX MNXR4808

23. cysteine synthase, EC 2.5.1.47
   O-Acetyl-L-serine + Hydrogen sulfide -> Acetate + L-cysteine + H+  (cytosol)
   Genes: 1208104.3.878_5.peg or 1208104.3.952_5.peg
   MetaNetX MNXR30965

24. L-Serine Ammonia-Lyase Ec:4.3.1.17
   L-serine -> Ammonium + Pyruvate  (cytosol)
   Genes: g.239700.CDS.494 or g.239700.CDS.419
   MetaNetX MNXR84190